One subsystem of Path2Models BMID000000141745, a genome-scale metabolic model of Microcystis aeruginosa (strain NIES-843): 11 reactions and 14 genes.
The model assigns no subsystems; reactions are grouped by the KEGG pathway of their KEGG reaction, so a group may be only a fragment of its pathway. Arrows are two-way because the pipeline did not curate directions.

reaction | equation | compartment | EC | gene rule | PMID
Thiamin hydrolase | H2O + Thiamine ⇌ H(+) + 4-amino-5-hydroxymethyl-2-methylpyrimidine + 5-(2-hydroxyethyl)-4-methylthiazole | intracellular | 3.5.99.2 | MAE_47490 | -
R03472 | 4-amino-5-hydroxymethyl-2-methylpyrimidine ⇌ 5-amino-1-(5-phosphonato-D-ribosyl)imidazol-3-ium | intracellular | - | MAE_43400 | -
ATP:4-amino-5-hydroxymethyl-2-methylpyrimidine 5-phosphotransferase | H(+) + ADP + 4-amino-2-methyl-5-phosphonatomethylpyrimidine(2-) ⇌ ATP + 4-amino-5-hydroxymethyl-2-methylpyrimidine | intracellular | 2.7.1.49 | MAE_26430 or MetaCyc_GHO8_2660_MONOMER | -
ATP:4-methyl-5-(2-hydroxyethyl)-thiazole 2-phosphotransferase | H(+) + ADP + 4-methyl-5-(2-phosphonatooxyethyl)thiazole(2-) ⇌ ATP + 5-(2-hydroxyethyl)-4-methylthiazole | intracellular | 2.7.1.50 | MetaCyc_GHO8_4294_MONOMER | -
L-cysteine:[ThiI] sulfurtransferase | L-cysteine zwitterion + [Enzyme]-cysteine ⇌ L-alanine zwitterion + [Enzyme]-S-sulfanylcysteine | intracellular | 2.8.1.7 | MAE_13900 or MAE_14830 or MAE_23060 or MAE_58390 | -
ATP:4-amino-2-methyl-5-phosphomethylpyrimidine phosphotransferase | 2-Methyl-4-amino-5-hydroxymethylpyrimidine diphosphate + ADP ⇌ ATP + 4-amino-2-methyl-5-phosphonatomethylpyrimidine(2-) | intracellular | 2.7.4.7 | MAE_26430 or MetaCyc_GHO8_2660_MONOMER | -
2-methyl-4-amino-5-hydroxymethylpyrimidine-diphosphate:4-methyl-5-(2-phosphoethyl)-thiazole 2-methyl-4-aminopyridine-5-methenyltransferase | H(+) + 2-Methyl-4-amino-5-hydroxymethylpyrimidine diphosphate + 4-methyl-5-(2-phosphonatooxyethyl)thiazole(2-) ⇌ diphosphate(3-) + thiamine(1+) monophosphate(2-) | intracellular | 2.5.1.3 | MAE_42600 or MetaCyc_GHO8_4294_MONOMER | -
ATP:thiamin-phosphate phosphotransferase | ATP + thiamine(1+) monophosphate(2-) ⇌ ADP + Thiamine diphosphate | intracellular | 2.7.4.16 | MAE_53670 or MetaCyc_GHO8_5410_MONOMER | -
Thiamin diphosphate phosphohydrolase | H2O + Thiamine diphosphate ⇌ H(+) + thiamine(1+) monophosphate(2-) + phosphate | intracellular | 3.6.1.15 | MAE_53670 | -
1-Deoxy-D-xylulose-5-phosphate pyruvate-lyase (carboxylating) | H(+) + pyruvate + D-glyceraldehyde 3-phosphate ⇌ CO(2) + 1-deoxy-D-xylulose 5-phosphate(2-) | intracellular | 2.2.1.7 | MAE_62650 or MetaCyc_GHO8_6317_MONOMER | -
2-(2-carboxy-4-methylthiazol-5-yl)ethyl phosphate isomerase | 2-(2-carboxy-4-methylthiazol-5-yl)ethyl phosphate ⇌ (R,Z)- 2-(2-carboxy-4-methylthiazol-5(2H)-ylidene)ethyl phosphate | intracellular | 5.3.99.10 | MetaCyc_GHO8_4294_MONOMER | -

Genes: MAE_53670, MetaCyc_GHO8_5410_MONOMER, MAE_47490, MAE_13900, MAE_14830, MAE_23060, MAE_58390, MAE_43400, MAE_26430, MetaCyc_GHO8_2660_MONOMER, MAE_42600, MetaCyc_GHO8_4294_MONOMER, MAE_62650, MetaCyc_GHO8_6317_MONOMER

Subsystem: Thiamine metabolism